Porphyrin and chlorophyll metabolism in endosymbiont of Acanthamoeba sp. UWC8
Subsystem of KBase model GCF_000730245.1, a genome-scale metabolic model of endosymbiont of Acanthamoeba sp. UWC8. It holds 19 reactions and 10 genes.
The model file names no subsystems; reactions are grouped by the subsystem or pathway that their identifiers have in BiGG, VMH, KEGG or MetaCyc, so a group may be only a fragment of its pathway.

1. Uroporphyrinogen I carboxy-lyase (rxn03384_c0), EC 4.1.1.37
   4 H+ + UroporphyrinogenI <=> 4 CO2 + CoproporphyrinogenI  (cytosol)
   Genes: I862_RS06915

2. 5-aminolevulinate hydro-lyase (adding 5-aminolevulinate and cyclizing; porphobilinogen-forming) (rxn00029_c0), EC 4.2.1.24
   2 5-Aminolevulinate => 2 H2O + H+ + Porphobilinogen  (cytosol)
   Genes: I862_RS03925

3. porphobilinogen:(4-[2-carboxyethyl]-3-[carboxymethyl]pyrrol-2-yl)methyltransferase (hydrolysing) (rxn00060_c0), EC 2.5.1.61, 4.3.1.8
   H2O + 4 Porphobilinogen => 4 NH3 + Hydroxymethylbilane  (cytosol)
   Genes: I862_RS00195

4. Hydroxymethylbilane hydro-lyase(cyclizing) (rxn02264_c0), EC 4.2.1.75
   Hydroxymethylbilane <=> H2O + UroporphyrinogenIII  (cytosol)
   Genes: I862_RS01440

5. Uroporphyrinogen-III carboxy-lyase (rxn02288_c0), EC 4.1.1.37
   4 H+ + UroporphyrinogenIII <=> 4 CO2 + CoproporphyrinogenIII  (cytosol)
   Genes: I862_RS06915

6. coproporphyrinogen-III:S-adenosyl-L-methionine oxidoreductase(decarboxylating) (rxn04704_c0), EC 1.3.98.3, 1.3.99.22
   2 S-Adenosyl-L-methionine + CoproporphyrinogenIII <=> 2 CO2 + 2 L-Methionine + ProtoporphyrinogenIX + 2 5'-Deoxyadenosine  (cytosol)
   Genes: I862_RS07970

7. Coproporphyrinogen:oxygen oxidoreductase(decarboxylating) (rxn02303_c0), EC 1.3.3.3
   O2 + 2 H+ + CoproporphyrinogenIII <=> 2 H2O + 2 CO2 + ProtoporphyrinogenIX  (cytosol)
   Genes: I862_RS05425

8. S-Adenosyl-L-methionine:uroporphyrin-III C-methyltransferase (rxn02287_c0), EC 2.1.1.107
   2 S-Adenosyl-L-methionine + UroporphyrinogenIII => 2 S-Adenosyl-homocysteine + H+ + Precorrin 2  (cytosol)

9. S-Adenosyl-L-methionine:uroporphyrin-III C-methyltransferase (rxn02774_c0), EC 1.3.1.76
   NAD + Precorrin 2 => NADH + 2 H+ + Sirohydrochlorin  (cytosol)

10. S-Adenosyl-L-methionine:uroporphyrin-III C-methyltransferase (rxn02056_c0), EC 4.99.1.4
   Sirohydrochlorin + Fe2+ => 2 H+ + Siroheme  (cytosol)

11. hydrogenobyrinic-acid-a,c-diamide:cobalt cobalt-ligase (ADP-forming) (rxn10476_c0), EC 6.6.1.2
   H2O + ATP + Co2+ + Hydrogenobyrinate diamide <=> ADP + Phosphate + 2 H+ + Cob(II)yrinate diamide  (cytosol)
   Genes: I862_RS00150 or I862_RS07815

12. Fe(II):oxygen oxidoreductase (rxn00056_c0), EC 1.16.3.1
   O2 + 4 H+ + 4 Fe2+ <=> 2 H2O + 4 fe3  (cytosol)
   Genes: I862_RS00880

13. protoheme ferro-lyase (protoporphyrin-forming) (rxn00224_c0), EC 4.99.1.1
   Protoporphyrin + Fe2+ <=> Heme + 2 H+  (cytosol)
   Genes: I862_RS03785

14. Nicotinate-nucleotide:dimethylbenzimidazole phospho-D-ribosyltransferase (rxn02897_c0), EC 2.4.2.21
   Nicotinate ribonucleotide + Dimethylbenzimidazole => H+ + Niacin + alpha-Ribazole 5'-phosphate  (cytosol)

15. alpha-ribazole 5-phosphate phosphatase (rxn03150_c0), EC 3.1.3.73
   H2O + alpha-Ribazole 5'-phosphate => Phosphate + alpha-Ribazole  (cytosol)

16. Adenosylcobalamin 5'-phosphate synthase (rxn03538_c0), EC 2.7.8.26
   alpha-Ribazole + Adenosylcobinamide-GDP => H+ + GMP + Calomide  (cytosol)

17. ATP:cobinamide Cobeta-adenosyltransferase (rxn05029_c0), EC 2.5.1.17
   ATP + H+ + Cobinamide => Triphosphate + Adenosyl cobinamide  (cytosol)

18. Adenosyl cobinamide kinase (rxn03536_c0), EC 2.7.1.156
   ATP + Adenosyl cobinamide => ADP + H+ + Adenosyl cobinamide phosphate  (cytosol)

19. Adenosyl cobinamide phosphate guanyltransferase (rxn03537_c0), EC 2.7.7.62
   GTP + Adenosyl cobinamide phosphate => PPi + H+ + Adenosylcobinamide-GDP  (cytosol)